One subsystem of EMBL GEMs Bacteroides salanitronis DSM 18170, a genome-scale metabolic model of Bacteroides salanitronis DSM 18170: 3 reactions and 2 genes.
The model file names no subsystems; reactions are grouped by the subsystem or pathway that their identifiers have in BiGG, VMH, KEGG or MetaCyc, so a group may be only a fragment of its pathway.

- FMN + H+ + NADPH → NADP+ + Flavin mononucleotide reduced in the cytosol. FMN reductase  NADPH dependent, encoded by WP_013617024.1.
- H+ + NADH + Menaquinone 7 → NAD+ + Menaquinol 7 in the cytosol. NADH dehydrogenase  Menaquinone 7  no proton, encoded by WP_013618824.1.
- 2 H+ [cytosol] + Nitrate [cytosol] + Menaquinol 7 [cytosol] → H2O [cytosol] + Nitrite [cytosol] + 2 H+ [extracellular space] + Menaquinone 7 [cytosol]. Nitrate reductase, no gene assigned.

Genes: WP_013617024.1, WP_013618824.1

Subsystem: Membrane bioenergetics